Cardiolipin Biosynthesis CL(20:5(5Z,8Z,11Z,14Z,17Z)/18:4(6Z,9Z,12Z,15Z)/20:4(5Z,8Z,11Z,14Z)/14:0) (SMP0244565)

Organism: Homo sapiens
Category: Metabolite Pathway / Metabolic

Description:
Cardiolipin (CL) is an important component of the inner mitochondrial membrane where it constitutes about 20% of the total lipid composition. It is essential for the optimal function of numerous enzymes that are involved in mitochondrial energy metabolism (Wikipedia). Cardiolipin biosynthesis occurs mainly in the mitochondria, but there also exists an alternative synthesis route for CDP-diacylglycerol that takes place in the endoplasmic reticulum. This second route may supplement this pathway. All membrane-localized enzymes are coloured dark green in the image. First, dihydroxyacetone phosphate (or glycerone phosphate) from glycolysis is used by the cytosolic enzyme glycerol-3-phosphate dehydrogenase [NAD(+)] to synthesize sn-glycerol 3-phosphate. Second, the mitochondrial outer membrane enzyme glycerol-3-phosphate acyltransferase esterifies an acyl-group to the sn-1 position of sn-glycerol 3-phosphate to form 1-acyl-sn-glycerol 3-phosphate (lysophosphatidic acid or LPA). Third, the enzyme 1-acyl-sn-glycerol-3-phosphate acyltransferase converts LPA into phosphatidic acid (PA or 1,2-diacyl-sn-glycerol 3-phosphate) by esterifying an acyl-group to the sn-2 position of the glycerol backbone. PA is then transferred to the inner mitochondrial membrane to continue cardiolipin synthesis. Fourth, magnesium-dependent phosphatidate cytidylyltransferase catalyzes the conversion of PA into CDP-diacylglycerol. Fifth, CDP-diacylglycerol--glycerol-3-phosphate 3-phosphatidyltransferase synthesizes phosphatidylglycerophosphate (PGP). Sixth, phosphatidylglycerophosphatase and protein-tyrosine phosphatase dephosphorylates PGP to form phosphatidylglycerol (PG). Last, cardiolipin synthase catalyzes the synthesis of cardiolipin by transferring a phosphatidyl group from a second CDP-diacylglycerol to PG. It requires a divalent metal cation cofactor.

Proteins:
Glycerol-3-phosphate dehydrogenase [NAD(+)], cytoplasmic (GPD1, P21695); 1-Acyl-sn-glycerol-3-phosphate acyltransferase epsilon (AGPAT5, Q9NUQ2); Phosphatidate cytidylyltransferase 2 (CDS2, O95674); CDP-diacylglycerol--glycerol-3-phosphate 3-phosphatidyltransferase, mitochondrial (PGS1, Q32NB8); Phosphatidylglycerophosphatase and protein-tyrosine phosphatase 1 (PTPMT1, Q8WUK0); Cardiolipin synthase (CRLS1, Q9UJA2); Glycerol-3-phosphate acyltransferase

Genes in the diagram:
GPAM

Metabolites:
Coenzyme A; Cytidine monophosphate; Cytidine triphosphate; Dihydroxyacetone phosphate; Eicosapentaenoyl-CoA; Glycerol 3-phosphate; Hydrogen Ion; LysoPA(20:5(5Z,8Z,11Z,14Z,17Z)/0:0); NAD; NADH; PA(20:5(5Z,8Z,11Z,14Z,17Z)/18:4(6Z,9Z,12Z,15Z)); PG(16:0/16:0); Phosphate; Pyrophosphate; Stearidonoyl-CoA; Water

Reactions among these elements:
1. Dihydroxyacetone phosphate + NADH => Glycerol 3-phosphate + NAD; catalysed by Glycerol-3-phosphate dehydrogenase [NAD(+)], cytoplasmic (GPD1)
2. Eicosapentaenoyl-CoA + Glycerol 3-phosphate => Coenzyme A + LysoPA(20:5(5Z,8Z,11Z,14Z,17Z)/0:0); catalysed by Glycerol-3-phosphate acyltransferase (GPAM)

References:
PMID 16678169, PMID 21173190, PMID 22409430, PMID 16460752, PMID 24549054, PMID 7772607, PMID 14702039, PMID 17974005